One subsystem of 1293598.4 (emmamglass/ProbioticsAndWomensHealth), a genome-scale metabolic model of Lacticaseibacillus saniviri JCM 17471 = DSM 24301: 5 reactions and 4 genes.
The model file names no subsystems; reactions are grouped by the subsystem or pathway that their identifiers have in BiGG, VMH, KEGG or MetaCyc, so a group may be only a fragment of its pathway.
Gene identifiers with a prefix, such as lca:LSEI_0781, appear to be sequence matches in KEGG and can belong to other species.

1. 3'-Phospho-5'-Adenylyl Sulfate 3'-Phosphohydrolase, EC 3.1.3.7
   H2O + 3-phosphoadenylylsulfate → Phosphate + APS  (cytosol)
   Genes: lca:LSEI_0781 or dtu:Dtur_1211 or roc:HF520_08895

2. alkanesulfonate, reduced-FMN:oxygen oxidoreductase, EC 1.14.14.5
   Alkanesulfonate + O2 + FMNH2 ⇌ H2O + FMN + Sulfite + RCHO  (cytosol)
   Genes: pam:PANA_1376

3. rxn40038_c
   H2S2O3 + Menaquinol ⇌ H+ + Sulfite + H2S + mql7  (cytosol)

4. rxn40040_c
   5 H2O + 8 Cytochrome c3+ + H2S2O3 ⇌ 2 Sulfate + 11 H+ + 8 Cytochrome c2+  (cytosol)

5. Methanethiol:oxygen oxidoreductase, EC 1.8.3.4
   H2O + O2 + MTTL → H2O2 + Formaldehyde + H+ + H2S  (cytosol)

Subsystem: Sulfur metabolism